MetaCyc:pyridoxal 5'-phosphate salvage II (plants) in Arabidopsis thaliana
Subsystem of Model Exported from COBRA Toolbox (emilpaulitz/PCM), a genome-scale metabolic model of Arabidopsis thaliana. It holds 7 reactions and 2 genes.

1. pyridoxamine-5'-phosphate:oxygen oxidoreductase (deaminating), EC 1.4.3.5
   H2O, water + O2, oxygen + H+, proton + Pyridoxamine phosphate => Ammonia + Hydrogen peroxide + Pyridoxal phosphate  (chloroplast)
   Genes: PPOX [At5g49970]
   Note: Imported from aragem model, gpr from Uniprot

2. pyridoxine 5'-phosphate:oxygen oxidoreductase, EC 1.4.3.5
   O2, oxygen + Pyridoxine phosphate => Hydrogen peroxide + Pyridoxal phosphate  (chloroplast)
   Genes: PPOX [At5g49970]
   Note: Imported from aragem model, gpr from Uniprot

3. pyridoxine:NADP+ 4-oxidoreductase, EC 1.1.1.65
   NADP+ + Pyridoxine <=> NADPH + H+, proton + Pyridoxal  (chloroplast)
   Genes: PLR1 [At5g53580]
   Note: Imported from aragem model, gpr from Uniprot

4. ATP:pyridoxal 5'-phosphotransferase, EC 2.7.1.35
   Adenosine 5-triphosphate + H+, proton + Pyridoxal => Adenosine 5-diphosphate + Pyridoxal phosphate  (chloroplast)
   Note: Imported from aragem model, gpr from Uniprot

5. ATP:pyridoxine 5'-phosphotransferase, EC 2.7.1.35
   Adenosine 5-triphosphate + H+, proton + Pyridoxine => Adenosine 5-diphosphate + Pyridoxine phosphate  (chloroplast)
   Note: Imported from aragem model, gpr from Uniprot

6. pyridoxine-5'-phosphate phosphohydrolase, EC 3.1.3.74
   H2O, water + Pyridoxine phosphate => Orthophosphate + 2 H+, proton + Pyridoxine  (chloroplast)
   Note: Imported from aragem model, gpr from Uniprot

7. ATP:pyridoxal 5'-phosphotransferase, EC 2.7.1.35
   Adenosine 5-triphosphate + H+, proton + Pyridoxamine => Adenosine 5-diphosphate + Pyridoxamine phosphate  (chloroplast)
   Note: Imported from aragem model, gpr from Uniprot

Genes: PPOX, PLR1